Vitamin B6 metabolism in Gardnerella vaginalis
Subsystem of 2702.439 (emmamglass/bacterialvaginosis_interactions), a genome-scale metabolic model of Gardnerella vaginalis. It holds 4 reactions and 2 genes.
The model file names no subsystems; reactions are grouped by the subsystem or pathway that their identifiers have in BiGG, VMH, KEGG or MetaCyc, so a group may be only a fragment of its pathway.
The model names genes by KEGG entries, such as gvg:HMPREF0421_20336. These are probably homologs, not this organism's own genes.

1. PYRIDOXINE-4-DEHYDROGENASE-RXN (rxn38275_c), EC 1.1.1.65
   Pyridoxol + NADP <-> Pyridoxal + NADPH + H+  (cytosol)
   Genes: gvg:HMPREF0421_20336

2. ATP:pyridoxal 5'-phosphotransferase (rxn00124_c), EC 2.7.1.35
   ATP + Pyridoxal <-> ADP + Pyridoxal phosphate + H+  (cytosol)

3. O-Phospho-4-hydroxy-L-threonine phospho-lyase (adding water) (rxn03446_c), EC 4.2.3.1
   4-(Phosphonooxy)-threonine + H2O -> 4-Hydroxy-L-threonine + Phosphate  (cytosol)
   Genes: gvh:HMPREF9231_0704

4. Pyridoxal 5-Phosphate Synthase (rxn05144_c)
   L-Glutamine + Glyceraldehyde3-phosphate + D-Ribulose5-phosphate -> Pyridoxal phosphate + 3 H2O + Phosphate + L-Glutamate + H+  (cytosol)